Oxidative phosphorylation - Mycobacterium tuberculosis CCDC5079
KEGG pathway mte00190
Organism: Mycobacterium tuberculosis CCDC5079 (Prokaryotes > Bacteria > Actinomycetota > Mycobacterium)
The steps and any description are KEGG's general ones. This genome's genes are matched to them by orthology.
Class: Metabolism > Energy metabolism

Reactions
Succinate + Quinone => Fumarate + Hydroquinone. Quinone + Succinate <=> Hydroquinone + Fumarate (R02164, EC 1.3.5.1). Catalysed by succinate dehydrogenase flavoprotein subunit: CCDC5079_0232, CCDC5079_3067; succinate dehydrogenase iron-sulfur subunit: CCDC5079_0231, CCDC5079_3068; succinate dehydrogenase cytochrome b subunit: CCDC5079_3065; succinate dehydrogenase membrane anchor subunit: CCDC5079_3066; succinate dehydrogenase flavoprotein subunit: CCDC5079_1448; succinate dehydrogenase iron-sulfur subunit: CCDC5079_1449; succinate dehydrogenase subunit C: CCDC5079_1450; succinate dehydrogenase subunit D: CCDC5079_1451.
Ubiquinone + NADH + H+ => Ubiquinol + NAD+. Ubiquinone + NADH + H+ + 4 H+ <=> Ubiquinol + NAD+ + 4 H+ (R11945, EC 7.1.1.2). Catalysed by NADH-quinone oxidoreductase subunit A: CCDC5079_2900; NADH-quinone oxidoreductase subunit B: CCDC5079_2901; NADH-quinone oxidoreductase subunit C: CCDC5079_2902; NADH-quinone oxidoreductase subunit D: CCDC5079_2903; NADH-quinone oxidoreductase subunit E: CCDC5079_2904; NADH-quinone oxidoreductase subunit F: CCDC5079_2905; NADH-quinone oxidoreductase subunit G: CCDC5079_2906; NADH-quinone oxidoreductase subunit H: CCDC5079_2907; NADH-quinone oxidoreductase subunit I: CCDC5079_2908; NADH-quinone oxidoreductase subunit J: CCDC5079_2909; NADH-quinone oxidoreductase subunit L: CCDC5079_2910; NADH-quinone oxidoreductase subunit M: CCDC5079_2911; NADH-quinone oxidoreductase subunit N: CCDC5079_2912.

Other genes on the map
CCDC5079_1711: NADH dehydrogenase ndh [K03885; EC 1.6.5.9]
CCDC5079_1669: dehydrogenase [K03885; EC 1.6.5.9]
CCDC5079_0366: membrane NADH dehydrogenase [K03885; EC 1.6.5.9]
CCDC5079_2030: Rieske iron-sulfur protein qcrA [K03890; EC 7.1.1.8]
CCDC5079_2031: ubiquinol-cytochrome C reductase qcrB cytochrome B subunit [K03891; EC 7.1.1.8]
CCDC5079_2029: ubiquinol-cytochrome C reductase qcrC (cytochrome C subunit) [K03889; EC 7.1.1.8]
CCDC5079_1348: protoheme IX farnesyltransferase [K02257; EC 2.5.1.141]
CCDC5079_2034: integral membrane protein [K27109; EC 7.1.1.9]
CCDC5079_2028: cytochrome C oxidase subunit III [K02276; EC 7.1.1.9]
CCDC5079_2800: cytochrome C oxidase polypeptide I [K02274; EC 7.1.1.9]
CCDC5079_2035: transmembrane cytochrome C oxidase subunit II ctaC [K02275; EC 7.1.1.9]
CCDC5079_1499: cytochrome d ubiquinol oxidase, subunit I [K00425; EC 7.1.1.7]
CCDC5079_1498: integral membrane cytochrome D ubiquinol oxidase (subunit II) cydB [K00426; EC 7.1.1.7]
CCDC5079_1210: F0F1 ATP synthase subunit alpha [K02111; EC 7.1.2.2, 7.2.2.1]
CCDC5079_1212: F0F1 ATP synthase subunit beta [K02112; EC 7.1.2.2, 7.2.2.1]
CCDC5079_1211: F0F1 ATP synthase subunit gamma [K02115]
CCDC5079_1208: F0F1 ATP synthase subunit delta [K02109]
CCDC5079_1213: ATP synthase subunit epsilon atpC [K02114]
CCDC5079_1206: F0F1 ATP synthase subunit A [K02108]
CCDC5079_1207: F0F1 ATP synthase subunit B [K02109]
CCDC5079_3363: ppa, inorganic pyrophosphatase [K01507; EC 3.6.1.1]
CCDC5079_2740: polyphosphate kinase [K00937; EC 2.7.4.1]
CCDC5079_2983: transcriptional regulatory protein PvdS [K22468; EC 2.7.4.34]

Modules complete in this genome
Fumarate reductase, prokaryotes (M00150)
Succinate dehydrogenase, prokaryotes (M00149)
Cytochrome bc1 complex respiratory unit (M00151)
Cytochrome c oxidase, prokaryotes (M00155)
